De Novo Triacylglycerol Biosynthesis TG(15:0/22:6(4Z,7Z,10Z,13Z,16Z,19Z)/22:5(7Z,10Z,13Z,16Z,19Z)) (SMP0017612, PW018487)

Organism: Homo sapiens
Category: Metabolite Pathway / Metabolic

Description
A triglyceride (TG, triacylglycerol, TAG, or triacylglyceride) is an ester derived from glycerol and three fatty acids. Triglycerides are the main constituents of body fat in humans and other animals, as well as vegetable fat. They are also present in the blood to enable the bidirectional transference of adipose fat and blood glucose from the liver, and are a major component of human skin oils. (Wikipedia) De novo biosynthesis of triglycerides is also known as the phosphatidic acid pathway, and it is mainly associated with the liver and adipose tissue. All membrane-localized enzymes are coloured dark green in the image. First, dihydroxyacetone phosphate (or glycerone phosphate) from glycolysis is used by the cytosolic enzyme glycerol-3-phosphate dehydrogenase [NAD(+)] to synthesize sn-glycerol 3-phosphate. Second, the mitochondrial outer membrane enzyme glycerol-3-phosphate acyltransferase esterifies an acyl-group to the sn-1 position of sn-glycerol 3-phosphate to form 1-acyl-sn-glycerol 3-phosphate (lysophosphatidic acid or LPA). The next three steps are localized to the endoplasmic reticulum membrane. The enzyme 1-acyl-sn-glycerol-3-phosphate acyltransferase converts LPA into phosphatidic acid (1,2-diacyl-sn-glycerol 3-phosphate) by esterifying an acyl-group to the sn-2 position of the glycerol backbone. Next, magnesium-dependent phosphatidate phosphatase catalyzes the conversion of phosphatidic acid into diacylglycerol. Last, the enzyme diacylglycerol O-acyltransferase synthesizes triacylglycerol from diacylglycerol and a fatty acyl-CoA.

Reactions
1. NADH + Dihydroxyacetone phosphate + Hydrogen Ion => NAD + Glycerol 3-phosphate; catalyst: Glycerol-3-phosphate dehydrogenase [NAD(+)], cytoplasmic (GPD1)
2. Pentadecanoyl-CoA + Glycerol 3-phosphate => Coenzyme A + LPA(15:0/0:0); catalyst: Glycerol-3-phosphate acyltransferase 1, mitochondrial (GPAM)
3. Docosahexaenoyl-CoA + LPA(15:0/0:0) => Coenzyme A + PA(15:0/22:6(4Z,7Z,10Z,13Z,16Z,19Z)); catalyst: 1-acyl-sn-glycerol-3-phosphate acyltransferase alpha (AGPAT1)
4. Water + PA(15:0/22:6(4Z,7Z,10Z,13Z,16Z,19Z)) => DG(15:0/22:6(4Z,7Z,10Z,13Z,16Z,19Z)/0:0) + Phosphate; catalyst: Phosphatidate phosphatase LPIN1 (LPIN1)
5. Clupanodonoyl-CoA + DG(15:0/22:6(4Z,7Z,10Z,13Z,16Z,19Z)/0:0) => Coenzyme A + TG(15:0/22:6(4Z,7Z,10Z,13Z,16Z,19Z)/22:5(7Z,10Z,13Z,16Z,19Z)); catalyst: Diacylglycerol O-acyltransferase 1 (DGAT1)

Linked pathways
Glycolysis via Dihydroxyacetone phosphate

Proteins
Glycerol-3-phosphate acyltransferase 1, mitochondrial (GPAM, Q9HCL2); Glycerol-3-phosphate dehydrogenase [NAD(+)], cytoplasmic (GPD1, P21695); 1-acyl-sn-glycerol-3-phosphate acyltransferase alpha (AGPAT1, Q99943); Diacylglycerol O-acyltransferase 1 (DGAT1, O75907); Phosphatidate phosphatase LPIN1 (LPIN1, Q14693)

Metabolites
Clupanodonoyl-CoA; Coenzyme A; DG(15:0/22:6(4Z,7Z,10Z,13Z,16Z,19Z)/0:0); Dihydroxyacetone phosphate; Docosahexaenoyl-CoA; Glycerol 3-phosphate; Hydrogen Ion; LPA(15:0/0:0); NAD; NADH; PA(15:0/22:6(4Z,7Z,10Z,13Z,16Z,19Z)); Pentadecanoyl-CoA; Phosphate; TG(15:0/22:6(4Z,7Z,10Z,13Z,16Z,19Z)/22:5(7Z,10Z,13Z,16Z,19Z)); Water

References
PMID 18238778, PMID 21873652, PMID 16214399, PMID 8944226, PMID 24549054, PMID 7772607, PMID 14702039, PMID 17974005